Arginine and proline metabolism in Desulfomicrobium orale DSM 12838
Subsystem of EMBL GEMs Desulfomicrobium orale DSM 12838, a genome-scale metabolic model of Desulfomicrobium orale DSM 12838. It holds 25 reactions and 22 genes.
The model file names no subsystems; reactions are grouped by the subsystem or pathway that their identifiers have in BiGG, VMH, KEGG or MetaCyc, so a group may be only a fragment of its pathway.

1. Aminopeptidase (pro-gly)
   H2O + L-Prolinylglycine → Glycine + L-Proline  (cytosol)
   Genes: WP_066605621.1

2. Carbamoyl-phosphate synthase (glutamine-hydrolysing), EC 6.3.5.5
   2 ATP + L-Glutamine + H2O + Bicarbonate → 2 ADP + Carbamoyl phosphate + L-Glutamate + 2 H+ + Phosphate  (cytosol)
   Genes: WP_066603563.1 or (WP_066601798.1 and WP_066603563.1)

3. Ornithine carbamoyltransferase, EC 2.1.3.3
   Carbamoyl phosphate + Ornithine ⇌ L-Citrulline + H+ + Phosphate  (cytosol)
   Genes: WP_066602675.1

4. Argininosuccinate synthase, EC 6.3.4.5
   L-Aspartate + ATP + L-Citrulline → AMP + N(omega)-(L-Arginino)succinate + H+ + Diphosphate  (cytosol)
   Genes: WP_066602673.1

5. Argininosuccinate lyase, EC 4.3.2.1
   N(omega)-(L-Arginino)succinate ⇌ L-Arginine + Fumarate  (cytosol)
   Genes: WP_066602666.1

6. Arginine decarboxylase, EC 4.1.1.19
   L-Arginine + H+ → Agmatine + CO2  (cytosol)
   Genes: WP_083518032.1

7. Agmatinase, EC 3.5.3.11
   Agmatine + H2O → Putrescine + Urea  (cytosol)
   Genes: WP_066601583.1 or WP_066604303.1

8. N-acetylglutamate synthase, EC 2.3.1.1
   Acetyl-CoA + L-Glutamate → N-Acetyl-L-glutamate + CoA + H+  (cytosol)
   Genes: WP_066604685.1 or WP_066608883.1

9. Acetylglutamate kinase, EC 2.7.2.8
   N-Acetyl-L-glutamate + ATP → N-Acetyl-L-glutamyl 5-phosphate + ADP  (cytosol)
   Genes: WP_066605375.1

10. N-acetyl-g-glutamyl-phosphate reductase, EC 1.2.1.38
   N-Acetyl-L-glutamate 5-semialdehyde + NADP+ + Phosphate ⇌ N-Acetyl-L-glutamyl 5-phosphate + H+ + NADPH  (cytosol)
   Genes: WP_066603614.1

11. Acetylornithine transaminase, EC 2.6.1.11
   N2-Acetyl-L-ornithine + 2-Oxoglutarate ⇌ N-Acetyl-L-glutamate 5-semialdehyde + L-Glutamate  (cytosol)
   Genes: WP_066608649.1

12. N-acetylornithine deacetylase
   N-Acetyl-L-glutamate 5-semialdehyde + H2O → Acetate + L-Glutamate 5-semialdehyde  (cytosol)

13. L-glutamate 5-semialdehyde dehydratase (spontaneous)
   L-Glutamate 5-semialdehyde → 1-Pyrroline-5-carboxylate + H+ + H2O  (cytosol)
   Genes: none (spontaneous)

14. 1-pyrroline-5-carboxylate dehydrogenase, EC 1.5.1.12
   1-Pyrroline-5-carboxylate + 2 H2O + NAD+ → L-Glutamate + H+ + NADH  (cytosol)
   Genes: WP_066608686.1

15. Glutamate 5-kinase, EC 2.7.2.11
   ATP + L-Glutamate → ADP + L-Glutamate 5-phosphate  (cytosol)
   Genes: WP_066605088.1

16. Glutamate-5-semialdehyde dehydrogenase, EC 1.2.1.41
   L-Glutamate 5-phosphate + H+ + NADPH → L-Glutamate 5-semialdehyde + NADP+ + Phosphate  (cytosol)
   Genes: WP_066605192.1

17. 2-keto-4-methylthiobutyrate transamination, EC 2.6.1.5, 2.6.1.57
   L-Glutamate + 2-keto-4-methylthiobutyrate → 2-Oxoglutarate + L-Methionine  (cytosol)
   Genes: WP_066607860.1

18. 4-aminobutyrate transaminase, EC 2.6.1.19
   4-Aminobutanoate + 2-Oxoglutarate → L-Glutamate + Succinic semialdehyde  (cytosol)
   Genes: WP_066603449.1

19. Succinate-semialdehyde dehydrogenase (NAD), EC 1.2.1.24
   H2O + NAD+ + Succinic semialdehyde → 2 H+ + NADH + Succinate  (cytosol)
   Genes: WP_066608414.1

20. Succinate-semialdehyde dehydrogenase (NADP), EC 1.2.1.79
   H2O + NADP+ + Succinic semialdehyde → 2 H+ + NADPH + Succinate  (cytosol)
   Genes: WP_066608414.1

21. Pyrroline-5-carboxylate reductase, EC 1.5.1.2
   1-Pyrroline-5-carboxylate + 2 H+ + NADPH → NADP+ + L-Proline  (cytosol)
   Genes: WP_083518081.1

22. 5-methylthioribose kinase, EC 2.7.1.100
   5-Methylthio-D-ribose + ATP → ADP + H+ + 5-Methylthio-5-deoxy-D-ribose 1-phosphate  (cytosol)

23. 5-methylthioribose-1-phosphate isomerase, EC 5.3.1.23
   5-Methylthio-5-deoxy-D-ribose 1-phosphate ⇌ 5-Methylthio-5-deoxy-D-ribulose 1-phosphate  (cytosol)
   Genes: WP_066606320.1

24. 5-Methylthio-5-deoxy-D-ribulose 1-phosphate dehydratase, EC 4.2.1.109
   5-Methylthio-5-deoxy-D-ribulose 1-phosphate → H2O + 2,3-diketo-5-methylthio-1-phosphopentane  (cytosol)

25. 2,3-diketo-5-methylthio-1-phosphopentane degradation reaction
   3 H2O + 2 NAD+ + 2,3-diketo-5-methylthio-1-phosphopentane → Formate + 4 H+ + 2 NADH + Phosphate + 2-keto-4-methylthiobutyrate  (cytosol)